One subsystem of Lactobacillus plantarum strain ATCC 8014 (Tjmoutinho/Lactobacillus), a genome-scale metabolic model of Lactiplantibacillus plantarum: 3 reactions and 5 genes.
The model file names no subsystems; reactions are grouped by the subsystem or pathway that their identifiers have in BiGG, VMH, KEGG or MetaCyc, so a group may be only a fragment of its pathway.

reaction | equation | compartment | EC | gene rule | PMID
ATP:D-fructose-6-phosphate 1-phosphotransferase | ATP + D-fructose-6-phosphate <-> ADP + H+ + D-fructose-1,6-bisphosphate | cytosol | 2.7.1.11 | 1590_._602_._peg_._1079 or (1590_._602_._peg_._1872 or 1590_._602_._peg_._587) | -
D-Fructose-1,6-bisphosphate 1-phosphohydrolase | H2O + D-fructose-1,6-bisphosphate -> Phosphate + D-fructose-6-phosphate | cytosol | 3.1.3.11 | 1590_._602_._peg_._1386 | -
D-fructose-1,6-bisphosphate D-glyceraldehyde-3-phosphate-lyase (glycerone-phosphate-forming) | D-fructose-1,6-bisphosphate <-> Glycerone-phosphate + Glyceraldehyde3-phosphate | cytosol | 4.1.2.13 | 1590_._602_._peg_._2544 | -

Genes: 1590_._602_._peg_._1079, 1590_._602_._peg_._1872, 1590_._602_._peg_._587, 1590_._602_._peg_._1386, 1590_._602_._peg_._2544

Subsystem: Methane metabolism